One subsystem of Path2Models BMID000000140619, a genome-scale metabolic model of Bacillus cereus F837/76: 1 reaction and 1 gene.
The model assigns no subsystems; reactions are grouped by the KEGG pathway of their KEGG reaction, so a group may be only a fragment of its pathway. Arrows are two-way because the pipeline did not curate directions.

reaction | equation | compartment | EC | gene rule | PMID
delta2-isopentenyl-diphosphate:tRNA isopentenyltransferase | Dimethylallyl diphosphate + polynucleotide <-> diphosphate(3-) + tRNA containing 6-isopentenyladenosine | intracellular | 2.5.1.75, 2.5.1.8 | bcf_18410 | -

Subsystem: Zeatin biosynthesis